SRR9205987.asm1 (Gibbons-Lab/2021_microbiome_course_data): Propanoate metabolism
Organism: an organism or community that the file does not name
4 reactions and 2 genes.
The model file names no subsystems; reactions are grouped by the subsystem or pathway that their identifiers have in BiGG, VMH, KEGG or MetaCyc, so a group may be only a fragment of its pathway.

1. Acetyl-CoA synthase (propionate) (ACS2), EC 6.2.1.17
   ATP + CoA + Propionate (n-C3:0) → AMP + Propanoyl-CoA + Diphosphate  (cytosol)
   Genes: k141_3_173

2. PACPT_1
   CoA + Propionyladenylate ⇌ AMP + Propanoyl-CoA  (cytosol)
   Genes: k141_3_173

3. Propionyl-CoA carboxylase (PPCOAC), EC 6.4.1.3
   ATP + Bicarbonate + Propanoyl-CoA → ADP + H+ + (S)-Methylmalonyl-CoA + Phosphate  (cytosol)
   Genes: k141_60_20

4. APAT_1
   ATP + Propionate (n-C3:0) ⇌ Propionyladenylate + Diphosphate  (cytosol)
   Genes: k141_3_173

Genes: k141_3_173, k141_60_20